BC05_53 (blhansen/GEM_method_review): Keratan sulfate degradation
Organism: an organism or community that the file does not name
46 reactions and 9 genes.
The model file names no subsystems; reactions are grouped by the subsystem or pathway that their identifiers have in BiGG, VMH, KEGG or MetaCyc, so a group may be only a fragment of its pathway.

1. alpha-fucosidase, lysosomal
   H2O + keratan sulfate I => L-fucose + keratan sulfate I, degradation product 1  (lysosome)
   Genes: HGNC:4006

2. glycosylasparaginase, lysosomal
   H2O + keratan sulfate I, degradation product 1 => protein-linked asparagine residue (N-glycosylation site) + keratan sulfate I, degradation product 2  (lysosome)
   Genes: HGNC:318

3. endo-beta-N-acetylglucosaminidase, lysosomal
   H2O + keratan sulfate I, degradation product 2 => aldehydo-N-acetyl-D-glucosamine + keratan sulfate I, degradation product 3  (lysosome)

4. sialidase, lysosomal
   H2O + keratan sulfate I, degradation product 3 => N-acetylneuraminate + keratan sulfate I, degradation product 4  (lysosome)
   Genes: HGNC:4122 and HGNC:4298 and HGNC:7758 and HGNC:9251

5. galactose-6-sulfate sulfatase, lysosomal
   H2O + keratan sulfate I, degradation product 4 <=> H+ + keratan sulfate I, degradation product 5 + sulfate  (lysosome)
   Genes: HGNC:4122 and HGNC:4298 and HGNC:7758 and HGNC:9251

6. beta-galactosidase, lysosomal
   2 H2O + keratan sulfate I, degradation product 5 => 2 D-galactose + keratan sulfate I, degradation product 6  (lysosome)
   Genes: (HGNC:4122 and HGNC:4298 and HGNC:7758 and HGNC:9251) or (HGNC:4298 and HGNC:9251)

7. beta-N-acetylhexosaminidase A, lysosomal
   3 H2O + keratan sulfate I, degradation product 6 => 2 aldehydo-N-acetyl-D-glucosamine + H+ + keratan sulfate I, degradation product 8 + sulfate  (lysosome)
   Genes: (HGNC:4878 and HGNC:4879) or HGNC:4878

8. beta-galactosidase, lysosomal
   H2O + keratan sulfate I, degradation product 8 => D-galactose + keratan sulfate I, degradation product 9  (lysosome)
   Genes: (HGNC:4122 and HGNC:4298 and HGNC:7758 and HGNC:9251) or (HGNC:4298 and HGNC:9251)

9. beta-N-acetylhexosaminidase A, lysosomal
   2 H2O + keratan sulfate I, degradation product 9 => aldehydo-N-acetyl-D-glucosamine + H+ + keratan sulfate I, degradation product 11 + sulfate  (lysosome)
   Genes: (HGNC:4878 and HGNC:4879) or HGNC:4878

10. beta-galactosidase, lysosomal
   H2O + keratan sulfate I, degradation product 11 => D-galactose + keratan sulfate I, degradation product 12  (lysosome)
   Genes: (HGNC:4122 and HGNC:4298 and HGNC:7758 and HGNC:9251) or (HGNC:4298 and HGNC:9251)

11. beta-N-acetylhexosaminidase A, lysosomal
   2 H2O + keratan sulfate I, degradation product 12 => aldehydo-N-acetyl-D-glucosamine + H+ + keratan sulfate I, degradation product 14 + sulfate  (lysosome)
   Genes: (HGNC:4878 and HGNC:4879) or HGNC:4878

12. beta-galactosidase, lysosomal
   H2O + keratan sulfate I, degradation product 14 => D-galactose + keratan sulfate I, degradation product 15  (lysosome)
   Genes: (HGNC:4122 and HGNC:4298 and HGNC:7758 and HGNC:9251) or (HGNC:4298 and HGNC:9251)

13. beta-N-acetylhexosaminidase A, lysosomal
   2 H2O + keratan sulfate I, degradation product 15 => aldehydo-N-acetyl-D-glucosamine + H+ + keratan sulfate I, degradation product 17 + sulfate  (lysosome)
   Genes: (HGNC:4878 and HGNC:4879) or HGNC:4878

14. beta-galactosidase, lysosomal
   H2O + keratan sulfate I, degradation product 17 => D-galactose + keratan sulfate I, degradation product 18  (lysosome)
   Genes: (HGNC:4122 and HGNC:4298 and HGNC:7758 and HGNC:9251) or (HGNC:4298 and HGNC:9251)

15. beta-N-acetylhexosaminidase A, lysosomal
   2 H2O + keratan sulfate I, degradation product 18 => aldehydo-N-acetyl-D-glucosamine + H+ + keratan sulfate I, degradation product 20 + sulfate  (lysosome)
   Genes: (HGNC:4878 and HGNC:4879) or HGNC:4878

16. beta-galactosidase, lysosomal
   H2O + keratan sulfate I, degradation product 20 => D-galactose + keratan sulfate I, degradation product 21  (lysosome)
   Genes: (HGNC:4122 and HGNC:4298 and HGNC:7758 and HGNC:9251) or (HGNC:4298 and HGNC:9251)

17. beta-N-acetylhexosaminidase A, lysosomal
   2 H2O + keratan sulfate I, degradation product 21 => aldehydo-N-acetyl-D-glucosamine + H+ + keratan sulfate I, degradation product 23 + sulfate  (lysosome)
   Genes: (HGNC:4878 and HGNC:4879) or HGNC:4878

18. beta-galactosidase, lysosomal
   H2O + keratan sulfate I, degradation product 23 => D-galactose + keratan sulfate I, degradation product 24  (lysosome)
   Genes: (HGNC:4122 and HGNC:4298 and HGNC:7758 and HGNC:9251) or (HGNC:4298 and HGNC:9251)

19. beta-N-acetylhexosaminidase A, lysosomal
   2 H2O + keratan sulfate I, degradation product 24 => aldehydo-N-acetyl-D-glucosamine + H+ + keratan sulfate I, degradation product 26 + sulfate  (lysosome)
   Genes: (HGNC:4878 and HGNC:4879) or HGNC:4878

20. beta-galactosidase, lysosomal
   H2O + keratan sulfate I, degradation product 26 => D-galactose + keratan sulfate I, degradation product 27  (lysosome)
   Genes: (HGNC:4122 and HGNC:4298 and HGNC:7758 and HGNC:9251) or (HGNC:4298 and HGNC:9251)

21. beta-N-acetylhexosaminidase A, lysosomal
   2 H2O + keratan sulfate I, degradation product 27 => aldehydo-N-acetyl-D-glucosamine + H+ + keratan sulfate I, degradation product 29 + sulfate  (lysosome)
   Genes: (HGNC:4878 and HGNC:4879) or HGNC:4878

22. beta-galactosidase, lysosomal
   H2O + keratan sulfate I, degradation product 29 => D-galactose + keratan sulfate I, degradation product 30  (lysosome)
   Genes: (HGNC:4122 and HGNC:4298 and HGNC:7758 and HGNC:9251) or (HGNC:4298 and HGNC:9251)

23. beta-N-acetylhexosaminidase A, lysosomal
   2 H2O + keratan sulfate I, degradation product 30 => aldehydo-N-acetyl-D-glucosamine + H+ + keratan sulfate I, degradation product 32 + sulfate  (lysosome)
   Genes: (HGNC:4878 and HGNC:4879) or HGNC:4878

24. beta-galactosidase, lysosomal
   H2O + keratan sulfate I, degradation product 32 => D-galactose + keratan sulfate I, degradation product 33  (lysosome)
   Genes: (HGNC:4122 and HGNC:4298 and HGNC:7758 and HGNC:9251) or (HGNC:4298 and HGNC:9251)

25. beta-N-acetylhexosaminidase A, lysosomal
   2 H2O + keratan sulfate I, degradation product 33 => aldehydo-N-acetyl-D-glucosamine + H+ + keratan sulfate I, degradation product 35 + sulfate  (lysosome)
   Genes: (HGNC:4878 and HGNC:4879) or HGNC:4878

26. beta-galactosidase, lysosomal
   H2O + keratan sulfate I, degradation product 35 => D-galactose + keratan sulfate I, degradation product 36  (lysosome)
   Genes: (HGNC:4122 and HGNC:4298 and HGNC:7758 and HGNC:9251) or (HGNC:4298 and HGNC:9251)

27. beta-N-acetylhexosaminidase A, lysosomal
   2 H2O + keratan sulfate I, degradation product 36 => aldehydo-N-acetyl-D-glucosamine + H+ + keratan sulfate I, degradation product 38 + sulfate  (lysosome)
   Genes: (HGNC:4878 and HGNC:4879) or HGNC:4878

28. beta-galactosidase, lysosomal
   H2O + keratan sulfate I, degradation product 38 => D-galactose + keratan sulfate I, degradation product 39  (lysosome)
   Genes: (HGNC:4122 and HGNC:4298 and HGNC:7758 and HGNC:9251) or (HGNC:4298 and HGNC:9251)

29. beta-N-acetylhexosaminidase, lysosomal
   H2O + keratan sulfate I, degradation product 39 => aldehydo-N-acetyl-D-glucosamine + keratan sulfate I, degradation product 40  (lysosome)
   Genes: (HGNC:4878 and HGNC:4879) or HGNC:4878 or HGNC:4879

30. beta-galactosidase, lysosomal
   H2O + keratan sulfate I, degradation product 40 => D-galactose + keratan sulfate I, degradation product 41  (lysosome)
   Genes: (HGNC:4122 and HGNC:4298 and HGNC:7758 and HGNC:9251) or (HGNC:4298 and HGNC:9251)

31. beta-N-acetylhexosaminidase, lysosomal
   H2O + keratan sulfate I, degradation product 41 => aldehydo-N-acetyl-D-glucosamine + (alpha-D-mannosyl)2-beta-D-mannosyl-N-acetylglucosamine  (lysosome)
   Genes: (HGNC:4878 and HGNC:4879) or HGNC:4878 or HGNC:4879

32. galactose-6-sulfate sulfatase, lysosomal
   H2O + keratan sulfate II (core 2-linked), degradation product 1 <=> H+ + keratan sulfate II (core 2-linked), degradation product 2 + sulfate  (lysosome)
   Genes: HGNC:4122 and HGNC:4298 and HGNC:7758 and HGNC:9251

33. beta-galactosidase, lysosomal
   2 H2O + keratan sulfate II (core 2-linked), degradation product 2 => 2 D-galactose + keratan sulfate II (core 2-linked), degradation product 3  (lysosome)
   Genes: (HGNC:4122 and HGNC:4298 and HGNC:7758 and HGNC:9251) or (HGNC:4298 and HGNC:9251)

34. beta-N-acetylhexosaminidase A, lysosomal
   2 H2O + keratan sulfate II (core 2-linked), degradation product 3 => aldehydo-N-acetyl-D-glucosamine + H+ + keratan sulfate II (core 2-linked), degradation product 5 + sulfate  (lysosome)
   Genes: (HGNC:4878 and HGNC:4879) or HGNC:4878

35. beta-galactosidase, lysosomal
   H2O + keratan sulfate II (core 2-linked), degradation product 5 => D-galactose + keratan sulfate II (core 2-linked), degradation product 6  (lysosome)
   Genes: (HGNC:4122 and HGNC:4298 and HGNC:7758 and HGNC:9251) or (HGNC:4298 and HGNC:9251)

36. beta-N-acetylhexosaminidase A, lysosomal
   2 H2O + keratan sulfate II (core 2-linked), degradation product 6 => aldehydo-N-acetyl-D-glucosamine + H+ + keratan sulfate II (core 2-linked), degradation product 8 + sulfate  (lysosome)
   Genes: (HGNC:4878 and HGNC:4879) or HGNC:4878

37. beta-galactosidase, lysosomal
   H2O + keratan sulfate II (core 2-linked), degradation product 8 => D-galactose + keratan sulfate II (core 2-linked), degradation product 9  (lysosome)
   Genes: (HGNC:4122 and HGNC:4298 and HGNC:7758 and HGNC:9251) or (HGNC:4298 and HGNC:9251)

38. beta-N-acetylhexosaminidase, lysosomal
   H2O + keratan sulfate II (core 2-linked), degradation product 9 => aldehydo-N-acetyl-D-glucosamine + F1alpha  (lysosome)
   Genes: (HGNC:4878 and HGNC:4879) or HGNC:4878 or HGNC:4879

39. beta-galactosidase, lysosomal
   F1alpha + H2O => Core 6 + D-galactose  (lysosome)
   Genes: (HGNC:4122 and HGNC:4298 and HGNC:7758 and HGNC:9251) or (HGNC:4298 and HGNC:9251)

40. N-acetylglucosaminidase, lysosomal
   Core 6 + H2O => Tn antigen + aldehydo-N-acetyl-D-glucosamine  (lysosome)

41. N-acetylgalactosaminidase, alpha-
   0.2 Tn antigen + H+ + UDP(3-) => protein-linked serine or threonine residue (O-glycosylation site) + UDP-N-acetyl-D-galactosamine(2-)  (lysosome)
   Genes: HGNC:7631

42. galactose-6-sulfate sulfatase, lysosomal
   H2O + keratan sulfate II (core 4-linked), degradation product 1 <=> H+ + keratan sulfate II (core 4-linked), degradation product 2 + sulfate  (lysosome)
   Genes: HGNC:4122 and HGNC:4298 and HGNC:7758 and HGNC:9251

43. beta-galactosidase, lysosomal
   2 H2O + keratan sulfate II (core 4-linked), degradation product 2 => 2 D-galactose + keratan sulfate II (core 4-linked), degradation product 3  (lysosome)
   Genes: (HGNC:4122 and HGNC:4298 and HGNC:7758 and HGNC:9251) or (HGNC:4298 and HGNC:9251)

44. beta-N-acetylhexosaminidase A, lysosomal
   3 H2O + keratan sulfate II (core 4-linked), degradation product 3 => 2 aldehydo-N-acetyl-D-glucosamine + H+ + keratan sulfate II (core 2-linked), degradation product 5 + sulfate  (lysosome)
   Genes: (HGNC:4878 and HGNC:4879) or HGNC:4878

45. sialidase, lysosomal
   H2O + keratan sulfate II (core 2-linked) => N-acetylneuraminate + keratan sulfate II (core 2-linked), degradation product 1  (lysosome)
   Genes: HGNC:4122 and HGNC:4298 and HGNC:7758 and HGNC:9251

46. sialidase, lysosomal
   H2O + keratan sulfate II (core 4-linked) => N-acetylneuraminate + keratan sulfate II (core 4-linked), degradation product 1  (lysosome)
   Genes: HGNC:4122 and HGNC:4298 and HGNC:7758 and HGNC:9251